One subsystem of tarmodelspombe (hongzhonglu/AlphaGEM), a genome-scale metabolic model of an organism or community that the file does not name: 90 reactions and 2 genes.

1. IPC synthase (PI (1-16:0, 2-16:1) ceramide-1 (C24)), EC 2.-.-.-
   ceramide-1 (C24) [Golgi apparatus] + 1-phosphatidyl-1D-myo-inositol (1-16:0, 2-16:1) [gm] → inositol-P-ceramide A (C24) [Golgi apparatus] + diglyceride (1-16:0, 2-16:1) [gm]
   Genes: O13994 and Q10142
   Evidence: PMID 18296751, 9092515

2. MIPC synthase, EC 2.-.-.-, 2.4.-.-
   GDP-alpha-D-mannose + inositol-P-ceramide A (C24) → GDP + H+ + mannosylinositol phosphorylceramide A (C24)  (Golgi apparatus)
   Genes: unknown gene
   Evidence: PMID 12954640, 18296751
   MetaNetX MNXR126697
   Note: model.S(604,597) curated (PR #222)

3. IPC synthase (PI (1-16:1, 2-16:1) ceramide-1 (C24)), EC 2.-.-.-
   ceramide-1 (C24) [Golgi apparatus] + 1-phosphatidyl-1D-myo-inositol (1-16:1, 2-16:1) [gm] → inositol-P-ceramide A (C24) [Golgi apparatus] + diglyceride (1-16:1, 2-16:1) [gm]
   Genes: O13994 and Q10142
   Evidence: PMID 18296751, 9092515

4. IPC synthase (PI (1-18:0, 2-16:1) ceramide-1 (C24)), EC 2.-.-.-
   ceramide-1 (C24) [Golgi apparatus] + 1-phosphatidyl-1D-myo-inositol (1-18:0, 2-16:1) [gm] → inositol-P-ceramide A (C24) [Golgi apparatus] + diglyceride (1-18:0, 2-16:1) [gm]
   Genes: O13994 and Q10142
   Evidence: PMID 18296751, 9092515

5. IPC synthase (PI (1-18:1, 2-16:1) ceramide-1 (C24)), EC 2.-.-.-
   ceramide-1 (C24) [Golgi apparatus] + 1-phosphatidyl-1D-myo-inositol (1-18:1, 2-16:1) [gm] → inositol-P-ceramide A (C24) [Golgi apparatus] + diglyceride (1-18:1, 2-16:1) [gm]
   Genes: O13994 and Q10142
   Evidence: PMID 18296751, 9092515

6. IPC synthase (PI (1-16:0, 2-18:1) ceramide-1 (C24)), EC 2.-.-.-
   ceramide-1 (C24) [Golgi apparatus] + 1-phosphatidyl-1D-myo-inositol (1-16:0, 2-18:1) [gm] → inositol-P-ceramide A (C24) [Golgi apparatus] + diglyceride (1-16:0, 2-18:1) [gm]
   Genes: O13994 and Q10142
   Evidence: PMID 18296751, 9092515

7. IPC synthase (PI (1-16:1, 2-18:1) ceramide-1 (C24)), EC 2.-.-.-
   ceramide-1 (C24) [Golgi apparatus] + 1-phosphatidyl-1D-myo-inositol (1-16:1, 2-18:1) [gm] → inositol-P-ceramide A (C24) [Golgi apparatus] + diglyceride (1-16:1, 2-18:1) [gm]
   Genes: O13994 and Q10142
   Evidence: PMID 18296751, 9092515

8. IPC synthase (PI (1-18:0, 2-18:1) ceramide-1 (C24)), EC 2.-.-.-
   ceramide-1 (C24) [Golgi apparatus] + 1-phosphatidyl-1D-myo-inositol (1-18:0, 2-18:1) [gm] → inositol-P-ceramide A (C24) [Golgi apparatus] + diglyceride (1-18:0, 2-18:1) [gm]
   Genes: O13994 and Q10142
   Evidence: PMID 18296751, 9092515

9. IPC synthase (PI (1-18:1, 2-18:1) ceramide-1 (C24)), EC 2.-.-.-
   ceramide-1 (C24) [Golgi apparatus] + 1-phosphatidyl-1D-myo-inositol (1-18:1, 2-18:1) [gm] → inositol-P-ceramide A (C24) [Golgi apparatus] + diglyceride (1-18:1, 2-18:1) [gm]
   Genes: O13994 and Q10142
   Evidence: PMID 18296751, 9092515

10. IPC synthase (PI (1-16:0, 2-16:1) ceramide-1 (C26)), EC 2.-.-.-
   ceramide-1 (C26) [Golgi apparatus] + 1-phosphatidyl-1D-myo-inositol (1-16:0, 2-16:1) [gm] → inositol-P-ceramide A (C26) [Golgi apparatus] + diglyceride (1-16:0, 2-16:1) [gm]
   Genes: O13994 and Q10142
   Evidence: PMID 18296751, 9092515

11. MIPC synthase, EC 2.-.-.-, 2.4.-.-
   GDP-alpha-D-mannose + inositol-P-ceramide A (C26) → GDP + H+ + mannosylinositol phosphorylceramide A (C26)  (Golgi apparatus)
   Genes: unknown gene
   Evidence: PMID 12954640, 18296751
   Note: model.S(604,598) curated (PR #222)

12. IPC synthase (PI (1-16:1, 2-16:1) ceramide-1 (C26)), EC 2.-.-.-
   ceramide-1 (C26) [Golgi apparatus] + 1-phosphatidyl-1D-myo-inositol (1-16:1, 2-16:1) [gm] → inositol-P-ceramide A (C26) [Golgi apparatus] + diglyceride (1-16:1, 2-16:1) [gm]
   Genes: O13994 and Q10142
   Evidence: PMID 18296751, 9092515

13. IPC synthase (PI (1-18:0, 2-16:1) ceramide-1 (C26)), EC 2.-.-.-
   ceramide-1 (C26) [Golgi apparatus] + 1-phosphatidyl-1D-myo-inositol (1-18:0, 2-16:1) [gm] → inositol-P-ceramide A (C26) [Golgi apparatus] + diglyceride (1-18:0, 2-16:1) [gm]
   Genes: O13994 and Q10142
   Evidence: PMID 18296751, 9092515

14. IPC synthase (PI (1-18:1, 2-16:1) ceramide-1 (C26)), EC 2.-.-.-
   ceramide-1 (C26) [Golgi apparatus] + 1-phosphatidyl-1D-myo-inositol (1-18:1, 2-16:1) [gm] → inositol-P-ceramide A (C26) [Golgi apparatus] + diglyceride (1-18:1, 2-16:1) [gm]
   Genes: O13994 and Q10142
   Evidence: PMID 18296751, 9092515

15. IPC synthase (PI (1-16:0, 2-18:1) ceramide-1 (C26)), EC 2.-.-.-
   ceramide-1 (C26) [Golgi apparatus] + 1-phosphatidyl-1D-myo-inositol (1-16:0, 2-18:1) [gm] → inositol-P-ceramide A (C26) [Golgi apparatus] + diglyceride (1-16:0, 2-18:1) [gm]
   Genes: O13994 and Q10142
   Evidence: PMID 18296751, 9092515

16. IPC synthase (PI (1-16:1, 2-18:1) ceramide-1 (C26)), EC 2.-.-.-
   ceramide-1 (C26) [Golgi apparatus] + 1-phosphatidyl-1D-myo-inositol (1-16:1, 2-18:1) [gm] → inositol-P-ceramide A (C26) [Golgi apparatus] + diglyceride (1-16:1, 2-18:1) [gm]
   Genes: O13994 and Q10142
   Evidence: PMID 18296751, 9092515

17. IPC synthase (PI (1-18:0, 2-18:1) ceramide-1 (C26)), EC 2.-.-.-
   ceramide-1 (C26) [Golgi apparatus] + 1-phosphatidyl-1D-myo-inositol (1-18:0, 2-18:1) [gm] → inositol-P-ceramide A (C26) [Golgi apparatus] + diglyceride (1-18:0, 2-18:1) [gm]
   Genes: O13994 and Q10142
   Evidence: PMID 18296751, 9092515

18. IPC synthase (PI (1-18:1, 2-18:1) ceramide-1 (C26)), EC 2.-.-.-
   ceramide-1 (C26) [Golgi apparatus] + 1-phosphatidyl-1D-myo-inositol (1-18:1, 2-18:1) [gm] → inositol-P-ceramide A (C26) [Golgi apparatus] + diglyceride (1-18:1, 2-18:1) [gm]
   Genes: O13994 and Q10142
   Evidence: PMID 18296751, 9092515

19. IPC synthase (PI (1-16:0, 2-16:1) ceramide-2' (C24)), EC 2.-.-.-
   ceramide-2' (C24) [Golgi apparatus] + 1-phosphatidyl-1D-myo-inositol (1-16:0, 2-16:1) [gm] → inositol-P-ceramide B' (C24) [Golgi apparatus] + diglyceride (1-16:0, 2-16:1) [gm]
   Genes: O13994 and Q10142
   Evidence: PMID 18296751, 9092515

20. MIPC synthase, EC 2.-.-.-, 2.4.-.-
   GDP-alpha-D-mannose + inositol-P-ceramide B' (C24) → GDP + H+ + mannosylinositol phosphorylceramide B' (C24)  (Golgi apparatus)
   Genes: unknown gene
   Evidence: PMID 12954640, 18296751
   Note: model.S(604,599) curated (PR #222)

21. IPC synthase (PI (1-16:1, 2-16:1) ceramide-2' (C24)), EC 2.-.-.-
   ceramide-2' (C24) [Golgi apparatus] + 1-phosphatidyl-1D-myo-inositol (1-16:1, 2-16:1) [gm] → inositol-P-ceramide B' (C24) [Golgi apparatus] + diglyceride (1-16:1, 2-16:1) [gm]
   Genes: O13994 and Q10142
   Evidence: PMID 18296751, 9092515

22. IPC synthase (PI (1-18:0, 2-16:1) ceramide-2' (C24)), EC 2.-.-.-
   ceramide-2' (C24) [Golgi apparatus] + 1-phosphatidyl-1D-myo-inositol (1-18:0, 2-16:1) [gm] → inositol-P-ceramide B' (C24) [Golgi apparatus] + diglyceride (1-18:0, 2-16:1) [gm]
   Genes: O13994 and Q10142
   Evidence: PMID 18296751, 9092515

23. IPC synthase (PI (1-18:1, 2-16:1) ceramide-2' (C24)), EC 2.-.-.-
   ceramide-2' (C24) [Golgi apparatus] + 1-phosphatidyl-1D-myo-inositol (1-18:1, 2-16:1) [gm] → inositol-P-ceramide B' (C24) [Golgi apparatus] + diglyceride (1-18:1, 2-16:1) [gm]
   Genes: O13994 and Q10142
   Evidence: PMID 18296751, 9092515

24. IPC synthase (PI (1-16:0, 2-18:1) ceramide-2' (C24)), EC 2.-.-.-
   ceramide-2' (C24) [Golgi apparatus] + 1-phosphatidyl-1D-myo-inositol (1-16:0, 2-18:1) [gm] → inositol-P-ceramide B' (C24) [Golgi apparatus] + diglyceride (1-16:0, 2-18:1) [gm]
   Genes: O13994 and Q10142
   Evidence: PMID 18296751, 9092515

25. IPC synthase (PI (1-16:1, 2-18:1) ceramide-2' (C24)), EC 2.-.-.-
   ceramide-2' (C24) [Golgi apparatus] + 1-phosphatidyl-1D-myo-inositol (1-16:1, 2-18:1) [gm] → inositol-P-ceramide B' (C24) [Golgi apparatus] + diglyceride (1-16:1, 2-18:1) [gm]
   Genes: O13994 and Q10142
   Evidence: PMID 18296751, 9092515

26. IPC synthase (PI (1-18:0, 2-18:1) ceramide-2' (C24)), EC 2.-.-.-
   ceramide-2' (C24) [Golgi apparatus] + 1-phosphatidyl-1D-myo-inositol (1-18:0, 2-18:1) [gm] → inositol-P-ceramide B' (C24) [Golgi apparatus] + diglyceride (1-18:0, 2-18:1) [gm]
   Genes: O13994 and Q10142
   Evidence: PMID 18296751, 9092515

27. IPC synthase (PI (1-18:1, 2-18:1) ceramide-2' (C24)), EC 2.-.-.-
   ceramide-2' (C24) [Golgi apparatus] + 1-phosphatidyl-1D-myo-inositol (1-18:1, 2-18:1) [gm] → inositol-P-ceramide B' (C24) [Golgi apparatus] + diglyceride (1-18:1, 2-18:1) [gm]
   Genes: O13994 and Q10142
   Evidence: PMID 18296751, 9092515

28. IPC synthase (PI (1-16:0, 2-16:1) ceramide-2' (C26)), EC 2.-.-.-
   ceramide-2' (C26) [Golgi apparatus] + 1-phosphatidyl-1D-myo-inositol (1-16:0, 2-16:1) [gm] → inositol-P-ceramide B' (C26) [Golgi apparatus] + diglyceride (1-16:0, 2-16:1) [gm]
   Genes: O13994 and Q10142
   Evidence: PMID 18296751, 9092515

29. MIPC synthase, EC 2.-.-.-, 2.4.-.-
   GDP-alpha-D-mannose + inositol-P-ceramide B' (C26) → GDP + H+ + mannosylinositol phosphorylceramide B' (C26)  (Golgi apparatus)
   Genes: unknown gene
   Evidence: PMID 12954640, 18296751
   Note: model.S(604,600) curated (PR #222)

30. IPC synthase (PI (1-16:1, 2-16:1) ceramide-2' (C26)), EC 2.-.-.-
   ceramide-2' (C26) [Golgi apparatus] + 1-phosphatidyl-1D-myo-inositol (1-16:1, 2-16:1) [gm] → inositol-P-ceramide B' (C26) [Golgi apparatus] + diglyceride (1-16:1, 2-16:1) [gm]
   Genes: O13994 and Q10142
   Evidence: PMID 18296751, 9092515

31. IPC synthase (PI (1-18:0, 2-16:1) ceramide-2' (C26)), EC 2.-.-.-
   ceramide-2' (C26) [Golgi apparatus] + 1-phosphatidyl-1D-myo-inositol (1-18:0, 2-16:1) [gm] → inositol-P-ceramide B' (C26) [Golgi apparatus] + diglyceride (1-18:0, 2-16:1) [gm]
   Genes: O13994 and Q10142
   Evidence: PMID 18296751, 9092515

32. IPC synthase (PI (1-18:1, 2-16:1) ceramide-2' (C26)), EC 2.-.-.-
   ceramide-2' (C26) [Golgi apparatus] + 1-phosphatidyl-1D-myo-inositol (1-18:1, 2-16:1) [gm] → inositol-P-ceramide B' (C26) [Golgi apparatus] + diglyceride (1-18:1, 2-16:1) [gm]
   Genes: O13994 and Q10142
   Evidence: PMID 18296751, 9092515

33. IPC synthase (PI (1-16:0, 2-18:1) ceramide-2' (C26)), EC 2.-.-.-
   ceramide-2' (C26) [Golgi apparatus] + 1-phosphatidyl-1D-myo-inositol (1-16:0, 2-18:1) [gm] → inositol-P-ceramide B' (C26) [Golgi apparatus] + diglyceride (1-16:0, 2-18:1) [gm]
   Genes: O13994 and Q10142
   Evidence: PMID 18296751, 9092515

34. IPC synthase (PI (1-16:1, 2-18:1) ceramide-2' (C26)), EC 2.-.-.-
   ceramide-2' (C26) [Golgi apparatus] + 1-phosphatidyl-1D-myo-inositol (1-16:1, 2-18:1) [gm] → inositol-P-ceramide B' (C26) [Golgi apparatus] + diglyceride (1-16:1, 2-18:1) [gm]
   Genes: O13994 and Q10142
   Evidence: PMID 18296751, 9092515

35. IPC synthase (PI (1-18:0, 2-18:1) ceramide-2' (C26)), EC 2.-.-.-
   ceramide-2' (C26) [Golgi apparatus] + 1-phosphatidyl-1D-myo-inositol (1-18:0, 2-18:1) [gm] → inositol-P-ceramide B' (C26) [Golgi apparatus] + diglyceride (1-18:0, 2-18:1) [gm]
   Genes: O13994 and Q10142
   Evidence: PMID 18296751, 9092515

36. IPC synthase (PI (1-18:1, 2-18:1) ceramide-2' (C26)), EC 2.-.-.-
   ceramide-2' (C26) [Golgi apparatus] + 1-phosphatidyl-1D-myo-inositol (1-18:1, 2-18:1) [gm] → inositol-P-ceramide B' (C26) [Golgi apparatus] + diglyceride (1-18:1, 2-18:1) [gm]
   Genes: O13994 and Q10142
   Evidence: PMID 18296751, 9092515

37. IPC synthase (PI (1-16:0, 2-16:1) ceramide-2 (C24)), EC 2.-.-.-
   ceramide-2 (C24) [Golgi apparatus] + 1-phosphatidyl-1D-myo-inositol (1-16:0, 2-16:1) [gm] → inositol-P-ceramide B (C24) [Golgi apparatus] + diglyceride (1-16:0, 2-16:1) [gm]
   Genes: O13994 and Q10142
   Evidence: PMID 18296751, 9092515

38. MIPC synthase, EC 2.-.-.-, 2.4.-.-
   GDP-alpha-D-mannose + inositol-P-ceramide B (C24) → GDP + H+ + mannosylinositol phosphorylceramide B (C24)  (Golgi apparatus)
   Genes: unknown gene
   Evidence: PMID 12954640, 18296751
   Note: model.S(604,601) curated (PR #222)

39. IPC synthase (PI (1-16:1, 2-16:1) ceramide-2 (C24)), EC 2.-.-.-
   ceramide-2 (C24) [Golgi apparatus] + 1-phosphatidyl-1D-myo-inositol (1-16:1, 2-16:1) [gm] → inositol-P-ceramide B (C24) [Golgi apparatus] + diglyceride (1-16:1, 2-16:1) [gm]
   Genes: O13994 and Q10142
   Evidence: PMID 18296751, 9092515

40. IPC synthase (PI (1-18:0, 2-16:1) ceramide-2 (C24)), EC 2.-.-.-
   ceramide-2 (C24) [Golgi apparatus] + 1-phosphatidyl-1D-myo-inositol (1-18:0, 2-16:1) [gm] → inositol-P-ceramide B (C24) [Golgi apparatus] + diglyceride (1-18:0, 2-16:1) [gm]
   Genes: O13994 and Q10142
   Evidence: PMID 18296751, 9092515

41. IPC synthase (PI (1-18:1, 2-16:1) ceramide-2 (C24)), EC 2.-.-.-
   ceramide-2 (C24) [Golgi apparatus] + 1-phosphatidyl-1D-myo-inositol (1-18:1, 2-16:1) [gm] → inositol-P-ceramide B (C24) [Golgi apparatus] + diglyceride (1-18:1, 2-16:1) [gm]
   Genes: O13994 and Q10142
   Evidence: PMID 18296751, 9092515

42. IPC synthase (PI (1-16:0, 2-18:1) ceramide-2 (C24)), EC 2.-.-.-
   ceramide-2 (C24) [Golgi apparatus] + 1-phosphatidyl-1D-myo-inositol (1-16:0, 2-18:1) [gm] → inositol-P-ceramide B (C24) [Golgi apparatus] + diglyceride (1-16:0, 2-18:1) [gm]
   Genes: O13994 and Q10142
   Evidence: PMID 18296751, 9092515

43. IPC synthase (PI (1-16:1, 2-18:1) ceramide-2 (C24)), EC 2.-.-.-
   ceramide-2 (C24) [Golgi apparatus] + 1-phosphatidyl-1D-myo-inositol (1-16:1, 2-18:1) [gm] → inositol-P-ceramide B (C24) [Golgi apparatus] + diglyceride (1-16:1, 2-18:1) [gm]
   Genes: O13994 and Q10142
   Evidence: PMID 18296751, 9092515

44. IPC synthase (PI (1-18:0, 2-18:1) ceramide-2 (C24)), EC 2.-.-.-
   ceramide-2 (C24) [Golgi apparatus] + 1-phosphatidyl-1D-myo-inositol (1-18:0, 2-18:1) [gm] → inositol-P-ceramide B (C24) [Golgi apparatus] + diglyceride (1-18:0, 2-18:1) [gm]
   Genes: O13994 and Q10142
   Evidence: PMID 18296751, 9092515

45. IPC synthase (PI (1-18:1, 2-18:1) ceramide-2 (C24)), EC 2.-.-.-
   ceramide-2 (C24) [Golgi apparatus] + 1-phosphatidyl-1D-myo-inositol (1-18:1, 2-18:1) [gm] → inositol-P-ceramide B (C24) [Golgi apparatus] + diglyceride (1-18:1, 2-18:1) [gm]
   Genes: O13994 and Q10142
   Evidence: PMID 18296751, 9092515

46. IPC synthase (PI (1-16:0, 2-16:1) ceramide-2 (C26)), EC 2.-.-.-
   ceramide-2 (C26) [Golgi apparatus] + 1-phosphatidyl-1D-myo-inositol (1-16:0, 2-16:1) [gm] → inositol-P-ceramide B (C26) [Golgi apparatus] + diglyceride (1-16:0, 2-16:1) [gm]
   Genes: O13994 and Q10142
   Evidence: PMID 18296751, 9092515

47. MIPC synthase, EC 2.-.-.-, 2.4.-.-
   GDP-alpha-D-mannose + inositol-P-ceramide B (C26) → GDP + H+ + mannosylinositol phosphorylceramide B (C26)  (Golgi apparatus)
   Genes: unknown gene
   Evidence: PMID 12954640, 18296751
   Note: model.S(604,602) curated (PR #222)

48. IPC synthase (PI (1-16:1, 2-16:1) ceramide-2 (C26)), EC 2.-.-.-
   ceramide-2 (C26) [Golgi apparatus] + 1-phosphatidyl-1D-myo-inositol (1-16:1, 2-16:1) [gm] → inositol-P-ceramide B (C26) [Golgi apparatus] + diglyceride (1-16:1, 2-16:1) [gm]
   Genes: O13994 and Q10142
   Evidence: PMID 18296751, 9092515

49. IPC synthase (PI (1-18:0, 2-16:1) ceramide-2 (C26)), EC 2.-.-.-
   ceramide-2 (C26) [Golgi apparatus] + 1-phosphatidyl-1D-myo-inositol (1-18:0, 2-16:1) [gm] → inositol-P-ceramide B (C26) [Golgi apparatus] + diglyceride (1-18:0, 2-16:1) [gm]
   Genes: O13994 and Q10142
   Evidence: PMID 18296751, 9092515

50. IPC synthase (PI (1-18:1, 2-16:1) ceramide-2 (C26)), EC 2.-.-.-
   ceramide-2 (C26) [Golgi apparatus] + 1-phosphatidyl-1D-myo-inositol (1-18:1, 2-16:1) [gm] → inositol-P-ceramide B (C26) [Golgi apparatus] + diglyceride (1-18:1, 2-16:1) [gm]
   Genes: O13994 and Q10142
   Evidence: PMID 18296751, 9092515

51. IPC synthase (PI (1-16:0, 2-18:1) ceramide-2 (C26)), EC 2.-.-.-
   ceramide-2 (C26) [Golgi apparatus] + 1-phosphatidyl-1D-myo-inositol (1-16:0, 2-18:1) [gm] → inositol-P-ceramide B (C26) [Golgi apparatus] + diglyceride (1-16:0, 2-18:1) [gm]
   Genes: O13994 and Q10142
   Evidence: PMID 18296751, 9092515

52. IPC synthase (PI (1-16:1, 2-18:1) ceramide-2 (C26)), EC 2.-.-.-
   ceramide-2 (C26) [Golgi apparatus] + 1-phosphatidyl-1D-myo-inositol (1-16:1, 2-18:1) [gm] → inositol-P-ceramide B (C26) [Golgi apparatus] + diglyceride (1-16:1, 2-18:1) [gm]
   Genes: O13994 and Q10142
   Evidence: PMID 18296751, 9092515

53. IPC synthase (PI (1-18:0, 2-18:1) ceramide-2 (C26)), EC 2.-.-.-
   ceramide-2 (C26) [Golgi apparatus] + 1-phosphatidyl-1D-myo-inositol (1-18:0, 2-18:1) [gm] → inositol-P-ceramide B (C26) [Golgi apparatus] + diglyceride (1-18:0, 2-18:1) [gm]
   Genes: O13994 and Q10142
   Evidence: PMID 18296751, 9092515

54. IPC synthase (PI (1-18:1, 2-18:1) ceramide-2 (C26)), EC 2.-.-.-
   ceramide-2 (C26) [Golgi apparatus] + 1-phosphatidyl-1D-myo-inositol (1-18:1, 2-18:1) [gm] → inositol-P-ceramide B (C26) [Golgi apparatus] + diglyceride (1-18:1, 2-18:1) [gm]
   Genes: O13994 and Q10142
   Evidence: PMID 18296751, 9092515

55. IPC synthase (PI (1-16:0, 2-16:1) ceramide-3 (C24)), EC 2.-.-.-
   ceramide-3 (C24) [Golgi apparatus] + 1-phosphatidyl-1D-myo-inositol (1-16:0, 2-16:1) [gm] → inositol-P-ceramide C (C24) [Golgi apparatus] + diglyceride (1-16:0, 2-16:1) [gm]
   Genes: O13994 and Q10142
   Evidence: PMID 18296751, 9092515

56. MIPC synthase, EC 2.-.-.-, 2.4.-.-
   GDP-alpha-D-mannose + inositol-P-ceramide C (C24) → GDP + H+ + mannosylinositol phosphorylceramide C (C24)  (Golgi apparatus)
   Genes: unknown gene
   Evidence: PMID 12954640, 18296751
   Note: model.S(604,603) curated (PR #222)

57. IPC synthase (PI (1-16:1, 2-16:1) ceramide-3 (C24)), EC 2.-.-.-
   ceramide-3 (C24) [Golgi apparatus] + 1-phosphatidyl-1D-myo-inositol (1-16:1, 2-16:1) [gm] → inositol-P-ceramide C (C24) [Golgi apparatus] + diglyceride (1-16:1, 2-16:1) [gm]
   Genes: O13994 and Q10142
   Evidence: PMID 18296751, 9092515

58. IPC synthase (PI (1-18:0, 2-16:1) ceramide-3 (C24)), EC 2.-.-.-
   ceramide-3 (C24) [Golgi apparatus] + 1-phosphatidyl-1D-myo-inositol (1-18:0, 2-16:1) [gm] → inositol-P-ceramide C (C24) [Golgi apparatus] + diglyceride (1-18:0, 2-16:1) [gm]
   Genes: O13994 and Q10142
   Evidence: PMID 18296751, 9092515

59. IPC synthase (PI (1-18:1, 2-16:1) ceramide-3 (C24)), EC 2.-.-.-
   ceramide-3 (C24) [Golgi apparatus] + 1-phosphatidyl-1D-myo-inositol (1-18:1, 2-16:1) [gm] → inositol-P-ceramide C (C24) [Golgi apparatus] + diglyceride (1-18:1, 2-16:1) [gm]
   Genes: O13994 and Q10142
   Evidence: PMID 18296751, 9092515

60. IPC synthase (PI (1-16:0, 2-18:1) ceramide-3 (C24)), EC 2.-.-.-
   ceramide-3 (C24) [Golgi apparatus] + 1-phosphatidyl-1D-myo-inositol (1-16:0, 2-18:1) [gm] → inositol-P-ceramide C (C24) [Golgi apparatus] + diglyceride (1-16:0, 2-18:1) [gm]
   Genes: O13994 and Q10142
   Evidence: PMID 18296751, 9092515

61. IPC synthase (PI (1-16:1, 2-18:1) ceramide-3 (C24)), EC 2.-.-.-
   ceramide-3 (C24) [Golgi apparatus] + 1-phosphatidyl-1D-myo-inositol (1-16:1, 2-18:1) [gm] → inositol-P-ceramide C (C24) [Golgi apparatus] + diglyceride (1-16:1, 2-18:1) [gm]
   Genes: O13994 and Q10142
   Evidence: PMID 18296751, 9092515

62. IPC synthase (PI (1-18:0, 2-18:1) ceramide-3 (C24)), EC 2.-.-.-
   ceramide-3 (C24) [Golgi apparatus] + 1-phosphatidyl-1D-myo-inositol (1-18:0, 2-18:1) [gm] → inositol-P-ceramide C (C24) [Golgi apparatus] + diglyceride (1-18:0, 2-18:1) [gm]
   Genes: O13994 and Q10142
   Evidence: PMID 18296751, 9092515

63. IPC synthase (PI (1-18:1, 2-18:1) ceramide-3 (C24)), EC 2.-.-.-
   ceramide-3 (C24) [Golgi apparatus] + 1-phosphatidyl-1D-myo-inositol (1-18:1, 2-18:1) [gm] → inositol-P-ceramide C (C24) [Golgi apparatus] + diglyceride (1-18:1, 2-18:1) [gm]
   Genes: O13994 and Q10142
   Evidence: PMID 18296751, 9092515

64. IPC synthase (PI (1-16:0, 2-16:1) ceramide-3 (C26)), EC 2.-.-.-
   ceramide-3 (C26) [Golgi apparatus] + 1-phosphatidyl-1D-myo-inositol (1-16:0, 2-16:1) [gm] → inositol-P-ceramide C (C26) [Golgi apparatus] + diglyceride (1-16:0, 2-16:1) [gm]
   Genes: O13994 and Q10142
   Evidence: PMID 18296751, 9092515

65. MIPC synthase, EC 2.-.-.-, 2.4.-.-
   GDP-alpha-D-mannose + inositol-P-ceramide C (C26) → GDP + H+ + mannosylinositol phosphorylceramide C (C26)  (Golgi apparatus)
   Genes: unknown gene
   Evidence: PMID 12954640, 18296751
   Note: model.S(604,604) curated (PR #222)

66. IPC synthase (PI (1-16:1, 2-16:1) ceramide-3 (C26)), EC 2.-.-.-
   ceramide-3 (C26) [Golgi apparatus] + 1-phosphatidyl-1D-myo-inositol (1-16:1, 2-16:1) [gm] → inositol-P-ceramide C (C26) [Golgi apparatus] + diglyceride (1-16:1, 2-16:1) [gm]
   Genes: O13994 and Q10142
   Evidence: PMID 18296751, 9092515

67. IPC synthase (PI (1-18:0, 2-16:1) ceramide-3 (C26)), EC 2.-.-.-
   ceramide-3 (C26) [Golgi apparatus] + 1-phosphatidyl-1D-myo-inositol (1-18:0, 2-16:1) [gm] → inositol-P-ceramide C (C26) [Golgi apparatus] + diglyceride (1-18:0, 2-16:1) [gm]
   Genes: O13994 and Q10142
   Evidence: PMID 18296751, 9092515

68. IPC synthase (PI (1-18:1, 2-16:1) ceramide-3 (C26)), EC 2.-.-.-
   ceramide-3 (C26) [Golgi apparatus] + 1-phosphatidyl-1D-myo-inositol (1-18:1, 2-16:1) [gm] → inositol-P-ceramide C (C26) [Golgi apparatus] + diglyceride (1-18:1, 2-16:1) [gm]
   Genes: O13994 and Q10142
   Evidence: PMID 18296751, 9092515

69. IPC synthase (PI (1-16:0, 2-18:1) ceramide-3 (C26)), EC 2.-.-.-
   ceramide-3 (C26) [Golgi apparatus] + 1-phosphatidyl-1D-myo-inositol (1-16:0, 2-18:1) [gm] → inositol-P-ceramide C (C26) [Golgi apparatus] + diglyceride (1-16:0, 2-18:1) [gm]
   Genes: O13994 and Q10142
   Evidence: PMID 18296751, 9092515

70. IPC synthase (PI (1-16:1, 2-18:1) ceramide-3 (C26)), EC 2.-.-.-
   ceramide-3 (C26) [Golgi apparatus] + 1-phosphatidyl-1D-myo-inositol (1-16:1, 2-18:1) [gm] → inositol-P-ceramide C (C26) [Golgi apparatus] + diglyceride (1-16:1, 2-18:1) [gm]
   Genes: O13994 and Q10142
   Evidence: PMID 18296751, 9092515

71. IPC synthase (PI (1-18:0, 2-18:1) ceramide-3 (C26)), EC 2.-.-.-
   ceramide-3 (C26) [Golgi apparatus] + 1-phosphatidyl-1D-myo-inositol (1-18:0, 2-18:1) [gm] → inositol-P-ceramide C (C26) [Golgi apparatus] + diglyceride (1-18:0, 2-18:1) [gm]
   Genes: O13994 and Q10142
   Evidence: PMID 18296751, 9092515

72. IPC synthase (PI (1-18:1, 2-18:1) ceramide-3 (C26)), EC 2.-.-.-
   ceramide-3 (C26) [Golgi apparatus] + 1-phosphatidyl-1D-myo-inositol (1-18:1, 2-18:1) [gm] → inositol-P-ceramide C (C26) [Golgi apparatus] + diglyceride (1-18:1, 2-18:1) [gm]
   Genes: O13994 and Q10142
   Evidence: PMID 18296751, 9092515

73. IPC synthase (PI (1-16:0, 2-16:1) ceramide-4 (C24)), EC 2.-.-.-
   ceramide-4 (C24) [Golgi apparatus] + 1-phosphatidyl-1D-myo-inositol (1-16:0, 2-16:1) [gm] → inositol-P-ceramide D (C24) [Golgi apparatus] + diglyceride (1-16:0, 2-16:1) [gm]
   Genes: O13994 and Q10142
   Evidence: PMID 18296751, 9092515

74. MIPC synthase, EC 2.-.-.-, 2.4.-.-
   GDP-alpha-D-mannose + inositol-P-ceramide D (C24) → GDP + H+ + mannosylinositol phosphorylceramide D (C24)  (Golgi apparatus)
   Genes: unknown gene
   Evidence: PMID 12954640, 18296751
   Note: model.S(604,605) curated (PR #222)

75. IPC synthase (PI (1-16:1, 2-16:1) ceramide-4 (C24)), EC 2.-.-.-
   ceramide-4 (C24) [Golgi apparatus] + 1-phosphatidyl-1D-myo-inositol (1-16:1, 2-16:1) [gm] → inositol-P-ceramide D (C24) [Golgi apparatus] + diglyceride (1-16:1, 2-16:1) [gm]
   Genes: O13994 and Q10142
   Evidence: PMID 18296751, 9092515

76. IPC synthase (PI (1-18:0, 2-16:1) ceramide-4 (C24)), EC 2.-.-.-
   ceramide-4 (C24) [Golgi apparatus] + 1-phosphatidyl-1D-myo-inositol (1-18:0, 2-16:1) [gm] → inositol-P-ceramide D (C24) [Golgi apparatus] + diglyceride (1-18:0, 2-16:1) [gm]
   Genes: O13994 and Q10142
   Evidence: PMID 18296751, 9092515

77. IPC synthase (PI (1-18:1, 2-16:1) ceramide-4 (C24)), EC 2.-.-.-
   ceramide-4 (C24) [Golgi apparatus] + 1-phosphatidyl-1D-myo-inositol (1-18:1, 2-16:1) [gm] → inositol-P-ceramide D (C24) [Golgi apparatus] + diglyceride (1-18:1, 2-16:1) [gm]
   Genes: O13994 and Q10142
   Evidence: PMID 18296751, 9092515

78. IPC synthase (PI (1-16:0, 2-18:1) ceramide-4 (C24)), EC 2.-.-.-
   ceramide-4 (C24) [Golgi apparatus] + 1-phosphatidyl-1D-myo-inositol (1-16:0, 2-18:1) [gm] → inositol-P-ceramide D (C24) [Golgi apparatus] + diglyceride (1-16:0, 2-18:1) [gm]
   Genes: O13994 and Q10142
   Evidence: PMID 18296751, 9092515

79. IPC synthase (PI (1-16:1, 2-18:1) ceramide-4 (C24)), EC 2.-.-.-
   ceramide-4 (C24) [Golgi apparatus] + 1-phosphatidyl-1D-myo-inositol (1-16:1, 2-18:1) [gm] → inositol-P-ceramide D (C24) [Golgi apparatus] + diglyceride (1-16:1, 2-18:1) [gm]
   Genes: O13994 and Q10142
   Evidence: PMID 18296751, 9092515

80. IPC synthase (PI (1-18:0, 2-18:1) ceramide-4 (C24)), EC 2.-.-.-
   ceramide-4 (C24) [Golgi apparatus] + 1-phosphatidyl-1D-myo-inositol (1-18:0, 2-18:1) [gm] → inositol-P-ceramide D (C24) [Golgi apparatus] + diglyceride (1-18:0, 2-18:1) [gm]
   Genes: O13994 and Q10142
   Evidence: PMID 18296751, 9092515

81. IPC synthase (PI (1-18:1, 2-18:1) ceramide-4 (C24)), EC 2.-.-.-
   ceramide-4 (C24) [Golgi apparatus] + 1-phosphatidyl-1D-myo-inositol (1-18:1, 2-18:1) [gm] → inositol-P-ceramide D (C24) [Golgi apparatus] + diglyceride (1-18:1, 2-18:1) [gm]
   Genes: O13994 and Q10142
   Evidence: PMID 18296751, 9092515

82. IPC synthase (PI (1-16:0, 2-16:1) ceramide-4 (C26)), EC 2.-.-.-
   ceramide-4 (C26) [Golgi apparatus] + 1-phosphatidyl-1D-myo-inositol (1-16:0, 2-16:1) [gm] → inositol-P-ceramide D (C26) [Golgi apparatus] + diglyceride (1-16:0, 2-16:1) [gm]
   Genes: O13994 and Q10142
   Evidence: PMID 18296751, 9092515

83. MIPC synthase, EC 2.-.-.-, 2.4.-.-
   GDP-alpha-D-mannose + inositol-P-ceramide D (C26) → GDP + H+ + mannosylinositol phosphorylceramide D (C26)  (Golgi apparatus)
   Genes: unknown gene
   Evidence: PMID 12954640, 18296751
   Note: model.S(604,606) curated (PR #222)

84. IPC synthase (PI (1-16:1, 2-16:1) ceramide-4 (C26)), EC 2.-.-.-
   ceramide-4 (C26) [Golgi apparatus] + 1-phosphatidyl-1D-myo-inositol (1-16:1, 2-16:1) [gm] → inositol-P-ceramide D (C26) [Golgi apparatus] + diglyceride (1-16:1, 2-16:1) [gm]
   Genes: O13994 and Q10142
   Evidence: PMID 18296751, 9092515

85. IPC synthase (PI (1-18:0, 2-16:1) ceramide-4 (C26)), EC 2.-.-.-
   ceramide-4 (C26) [Golgi apparatus] + 1-phosphatidyl-1D-myo-inositol (1-18:0, 2-16:1) [gm] → inositol-P-ceramide D (C26) [Golgi apparatus] + diglyceride (1-18:0, 2-16:1) [gm]
   Genes: O13994 and Q10142
   Evidence: PMID 18296751, 9092515

86. IPC synthase (PI (1-18:1, 2-16:1) ceramide-4 (C26)), EC 2.-.-.-
   ceramide-4 (C26) [Golgi apparatus] + 1-phosphatidyl-1D-myo-inositol (1-18:1, 2-16:1) [gm] → inositol-P-ceramide D (C26) [Golgi apparatus] + diglyceride (1-18:1, 2-16:1) [gm]
   Genes: O13994 and Q10142
   Evidence: PMID 18296751, 9092515

87. IPC synthase (PI (1-16:0, 2-18:1) ceramide-4 (C26)), EC 2.-.-.-
   ceramide-4 (C26) [Golgi apparatus] + 1-phosphatidyl-1D-myo-inositol (1-16:0, 2-18:1) [gm] → inositol-P-ceramide D (C26) [Golgi apparatus] + diglyceride (1-16:0, 2-18:1) [gm]
   Genes: O13994 and Q10142
   Evidence: PMID 18296751, 9092515

88. IPC synthase (PI (1-16:1, 2-18:1) ceramide-4 (C26)), EC 2.-.-.-
   ceramide-4 (C26) [Golgi apparatus] + 1-phosphatidyl-1D-myo-inositol (1-16:1, 2-18:1) [gm] → inositol-P-ceramide D (C26) [Golgi apparatus] + diglyceride (1-16:1, 2-18:1) [gm]
   Genes: O13994 and Q10142
   Evidence: PMID 18296751, 9092515

89. IPC synthase (PI (1-18:0, 2-18:1) ceramide-4 (C26)), EC 2.-.-.-
   ceramide-4 (C26) [Golgi apparatus] + 1-phosphatidyl-1D-myo-inositol (1-18:0, 2-18:1) [gm] → inositol-P-ceramide D (C26) [Golgi apparatus] + diglyceride (1-18:0, 2-18:1) [gm]
   Genes: O13994 and Q10142
   Evidence: PMID 18296751, 9092515

90. IPC synthase (PI (1-18:1, 2-18:1) ceramide-4 (C26)), EC 2.-.-.-
   ceramide-4 (C26) [Golgi apparatus] + 1-phosphatidyl-1D-myo-inositol (1-18:1, 2-18:1) [gm] → inositol-P-ceramide D (C26) [Golgi apparatus] + diglyceride (1-18:1, 2-18:1) [gm]
   Genes: O13994 and Q10142
   Evidence: PMID 18296751, 9092515

Genes: O13994, Q10142

Subsystem: Sphingoglycolipid metabolism